# Phosphatidylcholine Biosynthesis PC(22:2(13Z,16Z)/20:2(11Z,14Z)) (PW132871)

Organism: Mus musculus
Category: Metabolic
Propagated by homology from PW015738

## Description
Phosphatidylcholines (PC) are a class of phospholipids that incorporate a phosphocholine headgroup into a diacylglycerol backbone. They are the most abundant phospholipid in eukaryotic cell membranes and has both structural and signalling roles. In eukaryotes, there exist two phosphatidylcholine biosynthesis pathways: the Kennedy pathway and the methylation pathway. The Kennedy pathway begins with the direct phosphorylation of free choline into phosphocholine followed by conversion into CDP-choline and subsequently phosphatidylcholine. It is the major synthesis route in animals. The methylation pathway involves the 3 successive methylations of phosphatidylethanolamine to form phosphatidylcholine. The first reaction of the Kennedy pathway involves the cytosol-localized enzyme choline/ethanolamine kinase catalyzing the conversion of choline into phosphocholine. Second, choline-phosphate cytidylyltransferase, localized to the endoplasmic reticulum membrane, catalyzes the conversion of phosphocholine to CDP-choline. Last, choline/ethanolaminephosphotransferase catalyzes phosphatidylcholine biosynthesis from CDP-choline. It requires either magnesium or manganese ions as cofactors. A parallel Kennedy pathway forms phosphatidylethanolamine from ethanolamine - the only difference being a different enzyme, ethanolamine-phosphate cytidylyltransferase, catalyzing the second step. Phosphatidylethanolamine is also synthesized from phosphatidylserine in the mitochondrial membrane by phosphatidylserine decarboxylase. Phosphatidylethanolamine funnels into the methylation pathway in which phosphatidylethanolamine N-methyltransferase (PEMT) then catalyzes three sequential N-methylation steps to convert phosphatidylethanolamine to phosphatidylcholine. PEMT uses S-adenosyl-L-methionine as a methyl donor.

## Proteins
Ethanolamine-phosphate cytidylyltransferase (Pcyt2, Q922E4); Phosphatidylethanolamine N-methyltransferase (Pemt, Q61907); Phosphatidylethanolamine N-methyltransferase (Pemt, Q8R0I1); Choline-phosphate cytidylyltransferase; Choline/ethanolamine kinase; Choline/EthanolaminePhosphoTransferase

## Genes in the diagram
Chka, Cept1

## Metabolites
Adenosine diphosphate; Adenosine triphosphate; Carbon dioxide; CDP-Choline; CDP-ethanolamine; Choline; Cytidine monophosphate; Cytidine triphosphate; DG(22:2(13Z,16Z)/20:2(11Z,14Z)/0:0); Ethanolamine; Hydrogen Ion; O-Phosphoethanolamine; PC(22:2(13Z,16Z)/20:2(11Z,14Z)); PE(22:2(13Z,16Z)/20:2(11Z,14Z)); PE-NMe(22:2(13Z,16Z)/20:2(11Z,14Z)); PE-NMe2(22:2(13Z,16Z)/20:2(11Z,14Z)); Phosphorylcholine; PS(22:2(13Z,16Z)/20:2(11Z,14Z)); Pyrophosphate; S-Adenosylhomocysteine; S-Adenosylmethionine

## Reactions among these elements
1. Ethanolamine + Adenosine triphosphate => O-Phosphoethanolamine + Adenosine diphosphate + Hydrogen Ion; catalysed by Choline/ethanolamine kinase (Chka)
2. Cytidine triphosphate + O-Phosphoethanolamine => Pyrophosphate + CDP-ethanolamine; catalysed by Ethanolamine-phosphate cytidylyltransferase (Pcyt2)
3. CDP-ethanolamine + DG(22:2(13Z,16Z)/20:2(11Z,14Z)/0:0) => Cytidine monophosphate + PE(22:2(13Z,16Z)/20:2(11Z,14Z)); catalysed by Choline/ethanolaminephosphotransferase
4. S-Adenosylmethionine + PE(22:2(13Z,16Z)/20:2(11Z,14Z)) => S-Adenosylhomocysteine + PE-NMe(22:2(13Z,16Z)/20:2(11Z,14Z)); catalysed by Phosphatidylethanolamine N-methyltransferase
5. PE-NMe(22:2(13Z,16Z)/20:2(11Z,14Z)) + S-Adenosylmethionine => PE-NMe2(22:2(13Z,16Z)/20:2(11Z,14Z)) + S-Adenosylhomocysteine; catalysed by Phosphatidylethanolamine N-methyltransferase
6. S-Adenosylmethionine + PE-NMe2(22:2(13Z,16Z)/20:2(11Z,14Z)) => S-Adenosylhomocysteine + PC(22:2(13Z,16Z)/20:2(11Z,14Z)); catalysed by Phosphatidylethanolamine N-methyltransferase
7. Choline + Adenosine triphosphate => Phosphorylcholine + Adenosine diphosphate; catalysed by Choline/ethanolamine kinase (Chka)
8. Phosphorylcholine + Cytidine triphosphate + Hydrogen Ion => CDP-Choline + Pyrophosphate; catalysed by Choline-phosphate cytidylyltransferase (Pcyt1a)
9. CDP-Choline + DG(22:2(13Z,16Z)/20:2(11Z,14Z)/0:0) => Cytidine monophosphate + Hydrogen Ion + PC(22:2(13Z,16Z)/20:2(11Z,14Z)); catalysed by Choline/ethanolaminephosphotransferase
10. PS(22:2(13Z,16Z)/20:2(11Z,14Z)) => PE(22:2(13Z,16Z)/20:2(11Z,14Z)) + Carbon dioxide; catalysed by Phosphatidylserine decarboxylase